Pyruvate metabolism in Companilactobacillus paralimentarius DSM 13238 = JCM 10415
Subsystem of Lactobacillus paralimentarius DSM 13238 = JCM 10415 (Tjmoutinho/Lactobacillus), a genome-scale metabolic model of Companilactobacillus paralimentarius DSM 13238 = JCM 10415. It holds 8 reactions and 10 genes.
The model file names no subsystems; reactions are grouped by the subsystem or pathway that their identifiers have in BiGG, VMH, KEGG or MetaCyc, so a group may be only a fragment of its pathway.

reaction | equation | compartment | EC | gene rule | PMID
rxn00146_c: (R)-Lactate:ferricytochrome-c 2-oxidoreductase | 2 Cytochrome c3+ + D-Lactate ⇌ Pyruvate + 2 H+ + 2 Cytochrome c2+ | cytosol | 1.1.2.4 | 1122151_._3_._peg_._481 or 1122151_._3_._peg_._964 | -
rxn00152_c: Pyruvate:oxygen 2-oxidoreductase (phosphorylating) | O2 + Phosphate + Pyruvate + H+ → CO2 + H2O2 + Acetylphosphate | cytosol | 1.2.3.3 | 1122151_._3_._peg_._2167 | -
rxn00147_c: ATP:pyruvate,water phosphotransferase | H2O + ATP + Pyruvate → Phosphate + AMP + Phosphoenolpyruvate + 3 H+ | cytosol | 2.7.9.2 | 1122151_._3_._peg_._924 | -
rxn00500_c: (R)-Lactate:NAD+ oxidoreductase | NAD + D-Lactate ⇌ NADH + Pyruvate + H+ | cytosol | 1.1.1.28 | (1122151_._3_._peg_._481 or 1122151_._3_._peg_._964) or (1122151_._3_._peg_._481 or 1122151_._3_._peg_._964) | -
rxn00145_c: (S)-Lactate:ferricytochrome-c 2-oxidoreductase | 2 Cytochrome c3+ + L-Lactate ⇌ Pyruvate + 2 H+ + 2 Cytochrome c2+ | cytosol | 1.1.2.3 | 1122151_._3_._peg_._1905 or 1122151_._3_._peg_._1906 or 1122151_._3_._peg_._42 | -
rxn00162_c: oxaloacetate carboxy-lyase (pyruvate-forming) | Oxaloacetate + H+ → CO2 + Pyruvate | cytosol | 1.1.1.38, 1.1.1.40, 4.1.1.112 | 1122151_._3_._peg_._878 | -
rxn00159_c: (S)-malate:NAD+ oxidoreductase (decarboxylating) | NAD + L-Malate → NADH + CO2 + Pyruvate | cytosol | 1.1.1.38, 1.1.1.39 | 1122151_._3_._peg_._2473 | -
rxn00161_c: (S)-Malate:NADP+ oxidoreductase(oxaloacetate-decarboxylating) | NADP + L-Malate → NADPH + CO2 + Pyruvate | cytosol | 1.1.1.40 | 1122151_._3_._peg_._690 | -

Genes: 1122151_._3_._peg_._2167, 1122151_._3_._peg_._481, 1122151_._3_._peg_._964, 1122151_._3_._peg_._924, 1122151_._3_._peg_._878, 1122151_._3_._peg_._1905, 1122151_._3_._peg_._1906, 1122151_._3_._peg_._42, 1122151_._3_._peg_._2473, 1122151_._3_._peg_._690